# Glycerolipid metabolism - Paenibacillus sp. FSL R5-0345
KEGG pathway paef00561
Organism: Paenibacillus sp. FSL R5-0345 (Prokaryotes > Bacteria > Bacilli > Paenibacillus)
Projected from a reference pathway through KEGG orthologs, so not all of it need apply to this organism.
Class: Metabolism > Lipid metabolism

Reactions:
  1-Acyl-sn-glycerol 3-phosphate => Phosphatidate. Phosphatidate + CoA <=> 1-Acyl-sn-glycerol 3-phosphate + Acyl-CoA (R02241, EC 2.3.1.51). Catalysed by 1-acyl-sn-glycerol-3-phosphate acyltransferase: R50345_20860.
  Glycerol => sn-Glycerol 3-phosphate. ATP + Glycerol <=> ADP + sn-Glycerol 3-phosphate (R00847, EC 2.7.1.30). Catalysed by glycerol kinase: glpK (R50345_20965).
  Acyl phosphate + sn-Glycerol 3-phosphate => 1-Acyl-sn-glycerol 3-phosphate. Acyl phosphate + sn-Glycerol 3-phosphate <=> 1-Acyl-sn-glycerol 3-phosphate + Orthophosphate (R12241, EC 2.3.1.275). Catalysed by acyl phosphate:glycerol-3-phosphate acyltransferase: R50345_17880, R50345_20845.
  1,2-Diacyl-sn-glycerol => Phosphatidate. ATP + 1,2-Diacyl-sn-glycerol <=> ADP + Phosphatidate (R02240, EC 2.7.1.107). Catalysed by diacylglycerol kinase (ATP): R50345_03345.
  1,2-Diacyl-sn-glycerol => 3-D-Glucosyl-1,2-diacylglycerol. UDP-glucose + 1,2-Diacyl-sn-glycerol <=> UDP + 3-D-Glucosyl-1,2-diacylglycerol (R02689, EC 2.4.1.315). Catalysed by processive 1,2-diacylglycerol beta-glucosyltransferase: R50345_06715, R50345_04715, R50345_22190.
  3-D-Glucosyl-1,2-diacylglycerol => Diglucosyldiacylglycerol. 3-D-Glucosyl-1,2-diacylglycerol + UDP-glucose <=> Diglucosyldiacylglycerol + UDP (R04377, EC 2.4.1.315). Catalysed by processive 1,2-diacylglycerol beta-glucosyltransferase: R50345_06715, R50345_04715, R50345_22190.
  Diglucosyldiacylglycerol => Glycerophosphoglycoglycerolipid. Phosphatidylglycerol + Diglucosyldiacylglycerol <=> 1,2-Diacyl-sn-glycerol + Glycerophosphoglycoglycerolipid (R05081, EC 2.7.8.20). Catalysed by lipoteichoic acid synthase: R50345_10610.
  Digalactosyl-diacylglycerol => 1,2-Diacyl-3-beta-D-galactosyl-sn-glycerol. Digalactosyl-diacylglycerol + H2O <=> 1,2-Diacyl-3-beta-D-galactosyl-sn-glycerol + D-Galactose (R04470, EC 3.2.1.22). Catalysed by alpha-galactosidase: R50345_16270; alpha-galactosidase: R50345_07770, R50345_04095, R50345_22380.
  alpha-Kojibiosyldiacylglycerol => Glycerophosphoglycoglycerolipid. Phosphatidylglycerol + alpha-Kojibiosyldiacylglycerol <=> 1,2-Diacyl-sn-glycerol + Glycerophosphoglycoglycerolipid (R10849, EC 2.7.8.20). Catalysed by lipoteichoic acid synthase: R50345_10610.
  Glycerol <=> Glycerone. Glycerol + NAD+ <=> Glycerone + NADH + H+ (R01034, EC 1.1.1.6). Catalysed by glycerol dehydrogenase: gldA (R50345_11120), gldA (R50345_15290).
  D-Glyceraldehyde <=> D-Glycerate. D-Glyceraldehyde + NAD+ + H2O <=> D-Glycerate + NADH + H+ (R01752, EC 1.2.1.3). Catalysed by aldehyde dehydrogenase (NAD+): R50345_29465.
  D-Glycerate => 2-Phospho-D-glycerate. D-Glycerate + ATP <=> 2-Phospho-D-glycerate + ADP (R08572, EC 2.7.1.165). Catalysed by glycerate 2-kinase: R50345_29700.
  Glycerol <=> D-Glyceraldehyde. Glycerol + NADP+ <=> D-Glyceraldehyde + NADPH + H+ (R01041, EC 1.1.1.2). Catalysed by alcohol dehydrogenase (NADP+): R50345_07400.
  Acyl-[acyl-carrier protein] => Acyl phosphate. Acyl-[acyl-carrier protein] + Orthophosphate <=> Acyl phosphate + Acyl-carrier protein (R12240, EC 2.3.1.274). Catalysed by phosphate acyltransferase: R50345_13600.
